Model Exported from COBRA Toolbox (hongzhonglu/yeast_GEM_multi_omics_analysis): Arginine and proline metabolism
Organism: Saccharomyces cerevisiae S288C
27 reactions and 17 genes.

1. adenosylmethionine decarboxylase (r_0145)
   H+ + S-adenosyl-L-methionine => carbon dioxide + S-adenosylmethioninamine  (cytoplasm)
   Genes: SPE2 [YOL052C]

2. spermidine synthase (r_1001)
   putrescine + S-adenosylmethioninamine => 5'-S-methyl-5'-thioadenosine + H+ + spermidine  (cytoplasm)
   Genes: SPE3 [YPR069C]

3. deoxyhypusine synthase, cytosolic/mitochondrial (r_0331)
   H2O + spermidine + ubiquinone-6 => 4-aminobutanal + trimethylenediamine + ubiquinol-6  (cytoplasm)
   Genes: DYS1 [YHR068W]

4. 4-Aminobutyraldehyde:NAD+ oxidoreductase (r_4292)
   4-aminobutanal + H2O + NADP(+) <=> gamma-aminobutyrate + 2 H+ + NADPH  (cytoplasm)
   Genes: HFD1 [YMR110C]
   Note: added after new annotation (PR #142)

5. 4-aminobutanal:NAD+ 1-oxidoreductase; 4-aminobutyraldehyde:NAD+ oxidoreductase (r_4293)
   4-aminobutanal + H2O + NAD => gamma-aminobutyrate + 2 H+ + NADH  (cytoplasm)
   Genes: HFD1 [YMR110C]
   Note: added after new annotation (PR #142)

6. spermine synthase (r_1002)
   S-adenosylmethioninamine + spermidine => 5'-S-methyl-5'-thioadenosine + H+ + spermine  (cytoplasm)
   Genes: SPE4 [YLR146C]

7. poylamine oxidase (r_0937)
   H2O + oxygen + spermine => 3-aminopropanal + hydrogen peroxide + spermidine  (cytoplasm)
   Genes: FMS1 [YMR020W]

8. spermidine acetyltransferase (r_2050)
   acetyl-CoA + spermidine => coenzyme A + H+ + N(1)-acetylspermidine  (cytoplasm)

9. diamine transaminase (r_1739)
   acetyl-CoA + spermine => coenzyme A + H+ + N(1)-acetylspermine  (cytoplasm)
   Genes: PAA1 [YDR071C]

10. amidase (r_0199)
   4-guanidinobutanamide + H2O => 4-guanidinobutanoic acid + ammonium  (cytoplasm)
   Genes: AMD2 [YDR242W] or HER2 [YMR293C]

11. Aminobutyraldehyde dehydrogenase (r_0201)
   4-aminobutanal + H2O + NAD => gamma-aminobutyrate + 2 H+ + NADH  (cytoplasm)
   Genes: ALD4 [YOR374W]

12. L-1-pyrroline-3-hydroxy-5-carboxylate dehydrogenase (r_0672)
   1-pyrroline-3-hydroxy-5-carboxylic acid + 2 H2O + NAD <=> erythro-4-hydroxy-L-glutamic acid + H+ + NADH  (cytoplasm)
   Genes: PUT2 [YHR037W]

13. L-4-hydroxyglutamate semialdehyde dehydrogenase (r_0673)
   H2O + L-4-hydroxyglutamic semialdehyde + NAD <=> erythro-4-hydroxy-L-glutamic acid + 2 H+ + NADH  (cytoplasm)
   Genes: PUT2 [YHR037W]

14. L-erythro-4-hydroxyglutamate:2-oxoglutarate aminotransferase (r_0681)
   2-oxoglutarate + erythro-4-hydroxy-L-glutamic acid => 4-hydroxy-2-oxoglutarate + L-glutamate  (cytoplasm)
   Genes: AAT2 [YLR027C]

15. glutamate 5-kinase (r_0468)
   ATP + L-glutamate => ADP + L-gamma-glutamyl phosphate  (cytoplasm)
   Genes: PRO1 [YDR300C]

16. glutamate-5-semialdehyde dehydrogenase (r_0473)
   H+ + L-gamma-glutamyl phosphate + NADPH => L-glutamic 5-semialdehyde + NADP(+) + phosphate  (cytoplasm)
   Genes: PRO2 [YOR323C]

17. L-glutamate 5-semialdehyde dehydratase (r_1887)
   L-glutamic 5-semialdehyde <=> 1-pyrroline-5-carboxylate + H+ + H2O  (cytoplasm)

18. pyrroline-5-carboxylate reductase (r_0957)
   1-pyrroline-5-carboxylate + 2 H+ + NADPH => L-proline + NADP(+)  (cytoplasm)
   Genes: PRO3 [YER023W]

19. L-erythro-4-hydroxyglutamate:2-oxoglutarate aminotransferase (r_0683)
   2-oxoglutarate + erythro-4-hydroxy-L-glutamic acid => 4-hydroxy-2-oxoglutarate + L-glutamate  (cytoplasm)
   Genes: AAT2 [YLR027C]

20. ornithine transaminase (r_0819)
   2-oxoglutarate + ornithine => L-glutamate + L-glutamic 5-semialdehyde  (cytoplasm)
   Genes: CAR2 [YLR438W]

21. proline oxidase (NAD) (r_0940)
   FAD + L-proline => 1-pyrroline-5-carboxylate + FADH2  (cytoplasm)
   Genes: PUT1 [YLR142W]

22. L-1-pyrroline-3-hydroxy-5-carboxylate spontaneous conversion to L-4-hydroxyglutamate semialdehyde (r_1871)
   1-pyrroline-3-hydroxy-5-carboxylic acid + H+ + H2O => L-4-hydroxyglutamic semialdehyde  (cytoplasm)

23. N4-Acetylaminobutanal:NAD+ oxidoreductase (r_4302)
   H2O + NAD + N4-Acetylaminobutanal <=> 2 H+ + NADH + 4-Acetamidobutanoate  (cytoplasm)
   Genes: HFD1 [YMR110C]
   Note: added after new annotation (PR #142)

24. R07420 (r_4363)
   N-phosphocreatine => phosphate + creatinine  (cytoplasm)

25. ATP:L-arginine Nomega-phosphotransferase (r_4366)
   ADP + H+ + N(omega)-phospho-L-arginine <=> ATP + L-arginine  (cytoplasm)

26. L-hydroxyproline reductase (NADP) (r_0687)
   1-pyrroline-3-hydroxy-5-carboxylic acid + 2 H+ + NADPH => NADP(+) + trans-4-hydroxy-L-proline  (cytoplasm)
   Genes: PRO3 [YER023W]

27. trans-4-hydroxy-L-proline dehydrogenase (r_4760)
   NAD + trans-4-hydroxy-L-proline <=> 1-pyrroline-3-hydroxy-5-carboxylic acid + 2 H+ + NADH  (cytoplasm)
   Genes: PRO3 [YER023W]
   Note: New rxns from databases curation (PR #304)